One subsystem of SRR9222322.asm1 (Gibbons-Lab/2021_microbiome_course_data), a genome-scale metabolic model of an organism or community that the file does not name: 26 reactions and 19 genes.
The model file names no subsystems; reactions are grouped by the subsystem or pathway that their identifiers have in BiGG, VMH, KEGG or MetaCyc, so a group may be only a fragment of its pathway.

- 1,2-Dihydroxy-5-(methylthio)pent-1-en-3-one + O2 → 4-Methylthio-2-oxobutanoate + Formate + H+ in the cytosol. Acireductone dioxygenase (EC 1.13.11.54), no gene assigned.
- 4-Methylthio-2-oxobutanoate + L-Glutamate ⇌ 2-Oxoglutarate + H+ + L-Methionine in the cytosol. Methionine transaminase (EC 2.6.1.5, 2.6.1.57), encoded by k141_83_9.
- ATP + H2O + L-Methionine → S-Adenosyl-L-methionine + Phosphate + Diphosphate in the cytosol. Methionine adenosyltransferase (EC 2.5.1.6), encoded by k141_83_61 or (k141_39_68 and k141_83_61).
- S-Adenosyl-L-methionine + Cytosine ⇌ 5-Methylcytosine + S-Adenosyl-L-homocysteine + H+ in the cytosol. Cytosine 5 methyltransferase (EC 2.1.1.37), encoded by k141_27_18.
- S-Adenosyl-L-homocysteine + H2O → Adenine + S-Ribosyl-L-homocysteine in the cytosol. S-adenosylhomocysteine nucleosidase (EC 3.2.2.9), encoded by k141_118_4.
- S-Ribosyl-L-homocysteine → 4,5-dihydroxy-2,3-pentanedione + L-Homocysteine in the cytosol. S-ribosylhomocysteine cleavage enzyme (EC 4.4.1.21), encoded by k141_27_97.
- S-Adenosyl-L-homocysteine + H2O ⇌ Adenosine + L-Homocysteine in the cytosol. Adenosylhomocysteinase (EC 3.3.1.1), no gene assigned.
- L-Homocysteine + L-Serine → L-Cystathionine + H2O in the cytosol. Cystathionine beta synthase (EC 4.2.1.22), encoded by k141_28_19.
- L-Cystathionine + H2O → 2-Oxobutanoate + L-Cysteine + Ammonium in the cytosol. Cystathionine g lyase (EC 4.4.1.1), encoded by k141_28_18 or k141_44_27 or k141_98_35.
- O Acetyl L homoserine + L-Cysteine ⇌ Acetate + L-Cystathionine + H+ in the cytosol. Metb1 (rev) (EC 2.5.1.48), encoded by k141_44_27.
- Acetate + H+ + L-Homocysteine + Sulfite + Oxidized thioredoxin → O Acetyl L homoserine + Reduced thioredoxin + Thiosulfate in the cytosol. HCYSS2, encoded by k141_28_18.
- O Acetyl L homoserine + Methanethiol → Acetate + H+ + L-Methionine in the cytosol. O acetylhomoserine  thiol  lyase (EC 2.5.1.49), encoded by k141_28_18 or (k141_28_19 and k141_83_112).
- H2O + L-Methionine → 2-Oxobutanoate + Methanethiol + Ammonium in the cytosol. Methionine g lyase (EC 4.4.1.11), encoded by k141_28_18 or k141_44_27.
- L-Homocysteine + 5 Methyltetrahydropteroyltri L glutamate C25H36N8O12 ⇌ Tetrahydropteroyltri L glutamate C24H34N8O12 + L-Methionine in the cytosol. MS_1, encoded by k141_30_105.
- O Acetyl L homoserine + Hydrogen sulfide → Acetate + H+ + L-Homocysteine in the cytosol. O acetylhomoserine  thiol  lyase (EC 2.5.1.49), encoded by k141_28_18 or k141_44_27 or k141_83_112 or k141_98_35.
- S-Adenosyl-L-methionine + L-Homocysteine → S-Adenosyl-L-homocysteine + H+ + L-Methionine in the cytosol. Homocysteine S-methyltransferase (EC 2.1.1.10), encoded by k141_100_27 or k141_27_152.
- 5-Methyltetrahydrofolate + L-Homocysteine → H+ + L-Methionine + 5,6,7,8-Tetrahydrofolate in the cytosol. Methionine synthase (EC 2.1.1.13), encoded by k141_27_152.
- Hydrogen sulfide + O-Succinyl-L-homoserine ⇌ L-Homocysteine + Succinate + H+ in the cytosol. O succinylhomoserine lyase  H2S (EC 2.5.1.-, 2.5.1.48), encoded by k141_44_27.
- Hydrogen sulfide + O-Succinyl-L-homoserine ⇌ H+ + L-Homocysteine + Succinate in the cytosol. O-succinylhomoserine lyase (H2S) (EC 2.5.1.-, 2.5.1.48), encoded by k141_28_18 or k141_44_27.
- L-Methionine Sulfoxide + Reduced thioredoxin → H2O + L-Methionine + Oxidized thioredoxin in the cytosol. L-methionine-S-oxide reductase (EC 1.8.4.13, 1.8.4.14), encoded by k141_100_86.
- L-methionine-R-sulfoxide + Reduced thioredoxin → H2O + L-Methionine + Oxidized thioredoxin in the cytosol. L-methionine-R-sulfoxide reductase (EC 1.8.4.14), encoded by k141_100_86.
- L-Cystathionine + H2O → L-Homocysteine + Ammonium + Pyruvate in the cytosol. Cystathionine b-lyase (EC 4.4.1.8), encoded by k141_100_140 or k141_44_27 or k141_77_40.
- L-Cysteine + O-Succinyl-L-homoserine → L-Cystathionine + H+ + Succinate in the cytosol. O-succinylhomoserine lyase (L-cysteine) (EC 2.5.1.48), encoded by k141_28_18 or k141_44_27 or k141_83_112 or k141_98_35.
- Acetyl-CoA + L-Homoserine → O Acetyl L homoserine + Coenzyme A in the cytosol. Homoserine O trans acetylase (EC 2.3.1.31), encoded by k141_100_107 or k141_28_18 or k141_77_49.
- L-Homoserine + Succinyl-CoA → Coenzyme A + O-Succinyl-L-homoserine in the cytosol. Homoserine O-succinyltransferase (EC 2.3.1.46), encoded by k141_100_107.
- H2O + O-Succinyl-L-homoserine → 2-Oxobutanoate + H+ + Ammonium + Succinate in the cytosol. O succinylhomoserine lyase  elimination   reversible (EC 2.5.1.48, 4.2.99.9), encoded by k141_44_27.

Subsystem: Methionine Metabolism